# Metabolic pathways - Corynebacterium aquatimens (part 2 of 5)
KEGG pathway caqm01100
Organism: Corynebacterium aquatimens (Prokaryotes > Bacteria > Actinomycetota > Corynebacterium)
Derived from the reference map by orthology, which does not show that the pathway is active here.

## Methylcitrate cycle (module M00982, complete in this genome)
(8) (S)-Malate <=> Oxaloacetate. (S)-Malate + NAD+ <=> Oxaloacetate + NADH + H+ (R00342, EC 1.1.1.37). Catalysed by malate dehydrogenase: mdh (CAQUA_02815). Alternatively: (S)-Malate + Quinone <=> Oxaloacetate + Hydroquinone (R00361, EC 1.1.5.4). Catalysed by malate dehydrogenase (quinone): mqo (CAQUA_04450).

## Citrate cycle, first carbon oxidation, oxaloacetate => 2-oxoglutarate (module M00010, complete in this genome)
(1) Oxaloacetate + Acetyl-CoA <=> Citrate. Citrate + CoA <=> Acetyl-CoA + H2O + Oxaloacetate (R00351, EC 2.3.3.1, 2.3.3.5). Catalysed by citrate synthase: gltA2 (CAQUA_08505); 2-methylcitrate synthase: prpC2.
(2) Citrate <=> Isocitrate. Citrate <=> cis-Aconitate + H2O (R01325, EC 4.2.1.3). Catalysed by aconitate hydratase A / 2-methylisocitrate dehydratase: acn. Then: Isocitrate <=> cis-Aconitate + H2O (R01900, EC 4.2.1.3). Catalysed by aconitate hydratase A / 2-methylisocitrate dehydratase: acn. Alternatively: Citrate <=> Isocitrate (R01324, EC 4.2.1.3). Catalysed by aconitate hydratase A / 2-methylisocitrate dehydratase: acn.
(3) Isocitrate <=> 2-Oxoglutarate. Isocitrate + NADP+ <=> Oxalosuccinate + NADPH + H+ (R01899, EC 1.1.1.42). Catalysed by isocitrate dehydrogenase: icd (CAQUA_09415). Then: Oxalosuccinate <=> 2-Oxoglutarate + CO2 (R00268, EC 1.1.1.42). Catalysed by isocitrate dehydrogenase: icd. Alternatively: Isocitrate + NADP+ <=> 2-Oxoglutarate + CO2 + NADPH + H+ (R00267, EC 1.1.1.42). Catalysed by isocitrate dehydrogenase: icd.

## Pyrimidine deoxyribonucleotide biosynthesis, UDP => dTTP (module M00938, complete in this genome)
(1) UDP <=> dUDP. Reaction R02018 (nrdE2, nrdF2), as in step 7 of module M00053.
(2) dUDP <=> dUTP. Reaction R02331 (ndk), as in step 8 of module M00053.
(3) dUTP <=> dUMP. dUTP + H2O <=> dUMP + Diphosphate (R02100, EC 3.6.1.23). Catalysed by dUTP diphosphatase: dut (CAQUA_04975).
(4) dUMP <=> dTMP. dUMP + 5,10-Methylenetetrahydrofolate <=> Dihydrofolate + dTMP (R02101, EC 2.1.1.45). Catalysed by thymidylate synthase: thyA (CAQUA_08375). Alternatively: 5,10-Methylenetetrahydrofolate + dUMP + NADPH + H+ <=> Tetrahydrofolate + dTMP + NADP+ (R06613, EC 2.1.1.148). Catalysed by thymidylate synthase (FAD): thyX (CAQUA_04615).
(5) dTMP <=> dTDP. ATP + dTMP <=> ADP + dTDP (R02094, EC 2.7.4.9). Catalysed by dTMP kinase: tmk (CAQUA_09135).
(6) dTDP <=> dTTP. ATP + dTDP <=> ADP + dTTP (R02093, EC 2.7.4.6). Catalysed by nucleoside-diphosphate kinase: ndk.

## UDP-MurNAc biosynthesis, Fru-6P => UDP-MurNAc (module M00995, complete in this genome)
(1) D-Fructose 6-phosphate <=> D-Glucosamine 6-phosphate. L-Glutamine + D-Fructose 6-phosphate <=> L-Glutamate + D-Glucosamine 6-phosphate (R00768, EC 2.6.1.16). Catalysed by glutamine---fructose-6-phosphate transaminase (isomerizing): glmS (CAQUA_09615).
(2) D-Glucosamine 6-phosphate <=> alpha-D-Glucosamine 1-phosphate. alpha-D-Glucosamine 1-phosphate <=> D-Glucosamine 6-phosphate (R02060, EC 5.4.2.10). Catalysed by phosphoglucosamine mutase: glmM (CAQUA_09640).
(3) alpha-D-Glucosamine 1-phosphate <=> N-Acetyl-alpha-D-glucosamine 1-phosphate. Acetyl-CoA + alpha-D-Glucosamine 1-phosphate <=> CoA + N-Acetyl-alpha-D-glucosamine 1-phosphate (R05332, EC 2.3.1.157). Catalysed by bifunctional UDP-N-acetylglucosamine pyrophosphorylase / glucosamine-1-phosphate N-acetyltransferase: glmU (CAQUA_07780).
(4) N-Acetyl-alpha-D-glucosamine 1-phosphate <=> UDP-N-acetyl-alpha-D-glucosamine. UTP + N-Acetyl-alpha-D-glucosamine 1-phosphate <=> Diphosphate + UDP-N-acetyl-alpha-D-glucosamine (R00416, EC 2.7.7.23). Catalysed by bifunctional UDP-N-acetylglucosamine pyrophosphorylase / glucosamine-1-phosphate N-acetyltransferase: glmU.
(5) UDP-N-acetyl-alpha-D-glucosamine <=> UDP-N-acetyl-3-(1-carboxyvinyl)-D-glucosamine. Phosphoenolpyruvate + UDP-N-acetyl-alpha-D-glucosamine <=> UDP-N-acetyl-3-(1-carboxyvinyl)-D-glucosamine + Orthophosphate (R00660, EC 2.5.1.7). Catalysed by UDP-N-acetylglucosamine 1-carboxyvinyltransferase: murA (CAQUA_02350).
(6) UDP-N-acetyl-3-(1-carboxyvinyl)-D-glucosamine <=> UDP-N-acetylmuramate. UDP-N-acetylmuramate + NAD+ <=> UDP-N-acetyl-3-(1-carboxyvinyl)-D-glucosamine + NADH + H+ (R03191, EC 1.3.1.98). Catalysed by UDP-N-acetylmuramate dehydrogenase: murB (CAQUA_01240). Alternatively: UDP-N-acetylmuramate + NADP+ <=> UDP-N-acetyl-3-(1-carboxyvinyl)-D-glucosamine + NADPH + H+ (R03192, EC 1.3.1.98). Catalysed by UDP-N-acetylmuramate dehydrogenase: murB.

## Tryptophan biosynthesis, chorismate => tryptophan (module M00023, complete in this genome)
(1) Chorismate <=> Anthranilate. Chorismate + Ammonia <=> Anthranilate + Pyruvate + H2O (R00985, EC 4.1.3.27). Catalysed by anthranilate synthase component I: trpE (CAQUA_11205); anthranilate synthase component II: trpG (CAQUA_11210). Alternatively: Chorismate + L-Glutamine <=> Anthranilate + Pyruvate + L-Glutamate (R00986, EC 4.1.3.27). Catalysed by anthranilate synthase component I: trpE; anthranilate synthase component II: trpG.
(2) Anthranilate <=> N-(5-Phospho-D-ribosyl)anthranilate. N-(5-Phospho-D-ribosyl)anthranilate + Diphosphate <=> Anthranilate + 5-Phospho-alpha-D-ribose 1-diphosphate (R01073, EC 2.4.2.18). Catalysed by anthranilate phosphoribosyltransferase: trpGD (CAQUA_11215).
(3) N-(5-Phospho-D-ribosyl)anthranilate <=> 1-(2-Carboxyphenylamino)-1-deoxy-D-ribulose 5-phosphate (R03509, EC 5.3.1.24). Catalysed by indole-3-glycerol phosphate synthase / phosphoribosylanthranilate isomerase: trpC2 (CAQUA_11220); phosphoribosyl isomerase A: hisA.
(4) 1-(2-Carboxyphenylamino)-1-deoxy-D-ribulose 5-phosphate <=> Indoleglycerol phosphate. 1-(2-Carboxyphenylamino)-1-deoxy-D-ribulose 5-phosphate <=> Indoleglycerol phosphate + CO2 + H2O (R03508, EC 4.1.1.48). Catalysed by indole-3-glycerol phosphate synthase: trpC1 (CAQUA_04170); indole-3-glycerol phosphate synthase / phosphoribosylanthranilate isomerase: trpC2.
(5) Indoleglycerol phosphate <=> L-Tryptophan. L-Serine + Indoleglycerol phosphate <=> L-Tryptophan + D-Glyceraldehyde 3-phosphate + H2O (R02722, EC 4.2.1.20). Catalysed by tryptophan synthase alpha chain: trpA (CAQUA_11230); tryptophan synthase beta chain: trpB (CAQUA_11225).

## Glyoxylate cycle (module M00012, complete in this genome)
(1) Acetyl-CoA + Oxaloacetate <=> Citrate. Reaction R00351 (gltA2, prpC2), as in step 1 of module M00010.
(2) Citrate <=> cis-Aconitate. Reaction R01325 (acn), as in step 2 of module M00010.
(3) cis-Aconitate <=> Isocitrate. Reaction R01900 (acn), as in step 2 of module M00010.
(4) Isocitrate <=> Glyoxylate. Isocitrate <=> Succinate + Glyoxylate (R00479, EC 4.1.3.1). Catalysed by isocitrate/methylisocitrate lyase: aceA1.
(5) Acetyl-CoA + Glyoxylate <=> (S)-Malate. (S)-Malate + CoA <=> Acetyl-CoA + H2O + Glyoxylate (R00472, EC 2.3.3.9). Catalysed by malate synthase: glcB (CAQUA_11030).
(6) (S)-Malate <=> Oxaloacetate. Reaction R00342 (mdh), as in step 8 of module M00982.

## Mycolic acid biosynthesis, meromycolic acid + alpha-carboxyacyl-CoA + trehalose => TMM => TDM/mAGP/GMM (module M00887, complete in this genome)
(1) Very-long-chain acyl-CoA <=> Very-long-chain alpha-carboxyacyl-CoA. ATP + Very-long-chain acyl-CoA + HCO3- <=> ADP + Orthophosphate + Very-long-chain alpha-carboxyacyl-CoA (R13256, EC 6.4.1.-). Catalysed by acetyl-CoA/propionyl-CoA/long-chain acyl-CoA carboxylase, biotin carboxylase, biotin carboxyl carrier protein: accC (CAQUA_09320); long-chain acyl-CoA carboxylase carboxyl transferase subunit: accD2 (CAQUA_10625); propionyl-CoA/long-chain acyl-CoA carboxylase carboxyl transferase subunit: accD1 (CAQUA_09275); acyl-CoA carboxylase epsilon subunit: CAQUA_09280.
(2) New starting compound: Meromycolic acid <=> Meromycoloyl-[acp Pks13]. ATP + Meromycolic acid + Acyl-carrier protein <=> AMP + Diphosphate + Meromycoloyl-[acp Pks13] (R13274, EC 6.2.1.-). Catalysed by fatty acyl-AMP ligase FadD32: CAQUA_10635.
(3) Meromycoloyl-[acp Pks13] + Very-long-chain alpha-carboxyacyl-CoA + alpha,alpha-Trehalose <=> Trehalose mycolic-beta-ketoester. Meromycoloyl-[acp] + Very-long-chain alpha-carboxyacyl-CoA + alpha,alpha-Trehalose <=> Trehalose mycolic-beta-ketoester + CoA + CO2 + Acyl-carrier protein (R13275). Catalysed by polyketide synthase 13: ppsA (CAQUA_10630).
(4) Trehalose mycolic-beta-ketoester <=> Trehalose monomycolate. Trehalose monomycolate + NADP+ <=> Trehalose mycolic-beta-ketoester + NADPH + H+ (R13276). Catalysed by mycolic acid reductase: isfD (CAQUA_02600).
(5) Trehalose monomycolate <=> Trehalose dimycolate. 2 Trehalose monomycolate <=> alpha,alpha-Trehalose + Trehalose dimycolate (R13277, EC 2.3.1.122). Catalysed by diacylglycerol O-acyltransferase / trehalose O-mycolyltransferase / mycolyltransferase Ag85: fbpC3 (CAQUA_10655).
(6) From the product of step 4: Trehalose monomycolate <=> mAGP. Trehalose monomycolate + AGP <=> alpha,alpha-Trehalose + mAGP (R13278, EC 2.3.1.-). Catalysed by diacylglycerol O-acyltransferase / trehalose O-mycolyltransferase / mycolyltransferase Ag85: fbpC3.
(7) From the product of step 4: Trehalose monomycolate + D-Glucose <=> Glucose monomycolate. Trehalose monomycolate + D-Glucose <=> alpha,alpha-Trehalose + Glucose monomycolate (R13280, EC 2.3.1.-). Catalysed by diacylglycerol O-acyltransferase / trehalose O-mycolyltransferase / mycolyltransferase Ag85: fbpC3.

## Guanine ribonucleotide biosynthesis, IMP => GDP,GTP (module M00050, complete in this genome)
(1) IMP <=> Xanthosine 5'-phosphate. IMP + NAD+ + H2O <=> Xanthosine 5'-phosphate + NADH + H+ (R01130, EC 1.1.1.205). Catalysed by IMP dehydrogenase: CAQUA_09540, guaB (CAQUA_09545).
(2) Xanthosine 5'-phosphate <=> GMP. ATP + Xanthosine 5'-phosphate + Ammonia <=> AMP + Diphosphate + GMP (R01230, EC 6.3.5.2). Catalysed by GMP synthase (glutamine-hydrolysing): guaA1 (CAQUA_05585), CAQUA_05605, guaA2 (CAQUA_05630), guaA3 (CAQUA_09515). Alternatively: ATP + Xanthosine 5'-phosphate + L-Glutamine + H2O <=> AMP + Diphosphate + GMP + L-Glutamate (R01231, EC 6.3.5.2). Catalysed by GMP synthase (glutamine-hydrolysing): guaA1, CAQUA_05605, guaA2, guaA3.
(3) GMP <=> GDP. ATP + GMP <=> ADP + GDP (R00332, EC 2.7.4.8). Catalysed by guanylate kinase: gmk (CAQUA_05355).
(4) GDP <=> GTP. ATP + GDP <=> ADP + GTP (R00330, EC 2.7.4.6). Catalysed by nucleoside-diphosphate kinase: ndk.

## Coenzyme A biosynthesis, pantothenate => CoA (module M00120, complete in this genome)
(1) Pantothenate <=> D-4'-Phosphopantothenate. ATP + Pantothenate <=> ADP + D-4'-Phosphopantothenate (R03018, EC 2.7.1.33). Catalysed by type I pantothenate kinase: coaA (CAQUA_07700).
(2) D-4'-Phosphopantothenate <=> (R)-4'-Phosphopantothenoyl-L-cysteine. CTP + D-4'-Phosphopantothenate + L-Cysteine <=> CMP + Diphosphate + (R)-4'-Phosphopantothenoyl-L-cysteine (R04231, EC 6.3.2.5). Catalysed by phosphopantothenoylcysteine decarboxylase / phosphopantothenate---cysteine ligase: coaBC (CAQUA_05365).
(3) (R)-4'-Phosphopantothenoyl-L-cysteine <=> Pantetheine 4'-phosphate. (R)-4'-Phosphopantothenoyl-L-cysteine <=> Pantetheine 4'-phosphate + CO2 (R03269, EC 4.1.1.36). Catalysed by phosphopantothenoylcysteine decarboxylase / phosphopantothenate---cysteine ligase: coaBC.
(4) Pantetheine 4'-phosphate <=> Dephospho-CoA. ATP + Pantetheine 4'-phosphate <=> Diphosphate + Dephospho-CoA (R03035, EC 2.7.7.3). Catalysed by pantetheine-phosphate adenylyltransferase: coaD (CAQUA_06450).
(5) Dephospho-CoA <=> CoA. ATP + Dephospho-CoA <=> ADP + CoA (R00130, EC 2.7.1.24). Catalysed by dephospho-CoA kinase: coaE (CAQUA_06290).

## Galactofuranan biosynthesis, decaprenyl phosphate + UDP-GlcNAc (+ dTDP-Rha/UDP-Galf) => GL-5 (module M00888, complete in this genome)
(1) Decaprenol phosphate + UDP-N-acetyl-D-glucosamine <=> GlcNAc-pyrophosphoryldecaprenol. UDP-N-acetyl-D-glucosamine + Decaprenol phosphate <=> UMP + GlcNAc-pyrophosphoryldecaprenol (R12075, EC 2.7.8.35). Catalysed by UDP-GlcNAc:undecaprenyl-phosphate/decaprenyl-phosphate GlcNAc-1-phosphate transferase: wecA (CAQUA_06925).
(2) GlcNAc-pyrophosphoryldecaprenol + dTDP-L-rhamnose <=> Rhamnosyl-N-acetyl-glucosaminyl-decaprenyl diphosphate. dTDP-L-rhamnose + GlcNAc-pyrophosphoryldecaprenol <=> dTDP + Rhamnosyl-N-acetyl-glucosaminyl-decaprenyl diphosphate (R12077, EC 2.4.1.289). Catalysed by N-acetylglucosaminyl-diphospho-decaprenol L-rhamnosyltransferase: wbbL (CAQUA_09185).
(3) Rhamnosyl-N-acetyl-glucosaminyl-decaprenyl diphosphate + UDP-alpha-D-galactofuranose <=> Glycolipid 3. UDP-alpha-D-galactofuranose + Rhamnosyl-N-acetyl-glucosaminyl-decaprenyl diphosphate <=> UDP + Glycolipid 3 (R12078, EC 2.4.1.287). Catalysed by rhamnopyranosyl-N-acetylglucosaminyl-diphospho-decaprenol beta-1,3/1,4-galactofuranosyltransferase: glfT1 (CAQUA_00600).
(4) Glycolipid 3 <=> Glycolipid 4. UDP-alpha-D-galactofuranose + Glycolipid 3 <=> UDP + Glycolipid 4 (R12079, EC 2.4.1.287). Catalysed by rhamnopyranosyl-N-acetylglucosaminyl-diphospho-decaprenol beta-1,3/1,4-galactofuranosyltransferase: glfT1.
(5) Glycolipid 4 <=> Glycolipid 5. UDP-alpha-D-galactofuranose + Glycolipid 4 <=> UDP + Glycolipid 5 (R12080, EC 2.4.1.288). Catalysed by galactofuranosylgalactofuranosylrhamnosyl-N-acetylglucosaminyl-diphospho-decaprenol beta-1,5/1,6-galactofuranosyltransferase: glfT2 (CAQUA_10675).

## Adenine ribonucleotide biosynthesis, IMP => ADP,ATP (module M00049, complete in this genome)
(1) IMP <=> N6-(1,2-Dicarboxyethyl)-AMP. GTP + IMP + L-Aspartate <=> GDP + Orthophosphate + N6-(1,2-Dicarboxyethyl)-AMP (R01135, EC 6.3.4.4). Catalysed by adenylosuccinate synthase: purA (CAQUA_10080).
(2) N6-(1,2-Dicarboxyethyl)-AMP <=> AMP. N6-(1,2-Dicarboxyethyl)-AMP <=> Fumarate + AMP (R01083, EC 4.3.2.2). Catalysed by adenylosuccinate lyase: purB.
(3) AMP <=> ADP. ATP + AMP <=> 2 ADP (R00127, EC 2.7.4.3). Catalysed by adenylate kinase: adk (CAQUA_09765).
(4) ADP <=> ATP. ATP + NDP <=> ADP + Nucleoside triphosphate (R00331, EC 2.7.4.6). Catalysed by nucleoside-diphosphate kinase: ndk.

## C1-unit interconversion, prokaryotes (module M00140, complete in this genome)
(1) Tetrahydrofolate <=> 5,10-Methylenetetrahydrofolate. 5,10-Methylenetetrahydrofolate + Glycine + H2O <=> Tetrahydrofolate + L-Serine (R00945, EC 2.1.2.1). Catalysed by glycine hydroxymethyltransferase: glyA1 (CAQUA_07695).
(2) 5,10-Methylenetetrahydrofolate <=> 5,10-Methenyltetrahydrofolate. 5,10-Methylenetetrahydrofolate + NADP+ <=> 5,10-Methenyltetrahydrofolate + NADPH (R01220, EC 1.5.1.5). Catalysed by methylenetetrahydrofolate dehydrogenase (NADP+) / methenyltetrahydrofolate cyclohydrolase: folD (CAQUA_09440).
(3) 5,10-Methenyltetrahydrofolate <=> 10-Formyltetrahydrofolate. 5,10-Methenyltetrahydrofolate + H2O <=> 10-Formyltetrahydrofolate + H+ (R01655, EC 3.5.4.9). Catalysed by methylenetetrahydrofolate dehydrogenase (NADP+) / methenyltetrahydrofolate cyclohydrolase: folD.
(4) 10-Formyltetrahydrofolate <=> Tetrahydrofolate. Tetrahydrofolate + Formate + ATP <=> ADP + Orthophosphate + 10-Formyltetrahydrofolate (R00943, EC 6.3.4.3). Catalysed by formate--tetrahydrofolate ligase: fhs (CAQUA_05785).

## UDP-Glc biosynthesis, Glc => UDP-Glc (module M00549, complete in this genome)
(1) alpha-D-Glucose <=> alpha-D-Glucose 6-phosphate. Reaction R01786 (glkA), as in step 1 of module M00001. Alternatively: Reaction R02189 (ppgK), as in step 1 of module M00001.
(2) alpha-D-Glucose 6-phosphate <=> D-Glucose 1-phosphate. D-Glucose 1-phosphate <=> alpha-D-Glucose 6-phosphate (R00959, EC 5.4.2.2). Catalysed by phosphoglucomutase: pgm (CAQUA_02390).
(3) D-Glucose 1-phosphate <=> UDP-glucose. UTP + D-Glucose 1-phosphate <=> Diphosphate + UDP-glucose (R00289, EC 2.7.7.9). Catalysed by UTP--glucose-1-phosphate uridylyltransferase: gtaB (CAQUA_08080).

## Glycine cleavage system (module M00621, complete in this genome)
(1) Glycine + Lipoylprotein <=> [Protein]-S8-aminomethyldihydrolipoyllysine + CO2 (R03425, EC 1.4.4.2). Catalysed by glycine cleavage system P protein (glycine dehydrogenase): gcvP (CAQUA_03730).
(2) [Protein]-S8-aminomethyldihydrolipoyllysine + Tetrahydrofolate <=> Dihydrolipoylprotein + 5,10-Methylenetetrahydrofolate + Ammonia (R04125, EC 2.1.2.10). Catalysed by glycine cleavage system T protein (aminomethyltransferase): gcvT (CAQUA_03725).
(3) Dihydrolipoylprotein <=> Lipoylprotein. Dihydrolipoylprotein + NAD+ <=> Lipoylprotein + NADH + H+ (R03815, EC 1.8.1.4). Catalysed by dihydrolipoyl dehydrogenase: lpd (CAQUA_01170).
(4) From the substrate of step 2: Glycine + Tetrahydrofolate <=> Ammonia + 5,10-Methylenetetrahydrofolate. Glycine + Tetrahydrofolate + NAD+ <=> 5,10-Methylenetetrahydrofolate + Ammonia + CO2 + NADH + H+ (R01221, EC 1.4.1.27). Catalysed by glycine cleavage system P protein (glycine dehydrogenase): gcvP; dihydrolipoyl dehydrogenase: lpd; glycine cleavage system T protein (aminomethyltransferase): gcvT; glycine cleavage system H protein: gcvH (CAQUA_03720).

## Galactose degradation, Leloir pathway, galactose => alpha-D-glucose-1P (module M00632, complete in this genome)
(1) D-Galactose <=> alpha-D-Galactose (R10619, EC 5.1.3.3). Catalysed by aldose 1-epimerase: galM (CAQUA_01390).
(2) alpha-D-Galactose <=> alpha-D-Galactose 1-phosphate. ATP + alpha-D-Galactose <=> ADP + alpha-D-Galactose 1-phosphate (R01092, EC 2.7.1.6). Catalysed by galactokinase: galK (CAQUA_01370), CAQUA_03580.
(3) alpha-D-Galactose 1-phosphate + UDP-glucose <=> UDP-alpha-D-galactose + D-Glucose 1-phosphate. UDP-glucose + alpha-D-Galactose 1-phosphate <=> D-Glucose 1-phosphate + UDP-alpha-D-galactose (R00955, EC 2.7.7.12). Catalysed by UDPglucose--hexose-1-phosphate uridylyltransferase: galT (CAQUA_01375).
(4) UDP-alpha-D-galactose <=> UDP-glucose. UDP-glucose <=> UDP-alpha-D-galactose (R00291, EC 5.1.3.2). Catalysed by UDP-glucose 4-epimerase: galE1 (CAQUA_01435), galE2 (CAQUA_04920).

## Leucine biosynthesis, 2-oxoisovalerate => 2-oxoisocaproate (module M00432, complete in this genome)
(1) 3-Methyl-2-oxobutanoic acid + Acetyl-CoA <=> alpha-Isopropylmalate. alpha-Isopropylmalate + CoA <=> Acetyl-CoA + 3-Methyl-2-oxobutanoic acid + H2O (R01213, EC 2.3.3.13). Catalysed by 2-isopropylmalate synthase: leuA (CAQUA_00800).
(2) alpha-Isopropylmalate => (2R,3S)-3-Isopropylmalate. alpha-Isopropylmalate <=> 2-Isopropylmaleate + H2O (R03968, EC 4.2.1.33). Catalysed by 3-isopropylmalate/(R)-2-methylmalate dehydratase large subunit: leuC (CAQUA_06505); 3-isopropylmalate/(R)-2-methylmalate dehydratase small subunit: leuD (CAQUA_06500). Then: (2R,3S)-3-Isopropylmalate <=> 2-Isopropylmaleate + H2O (R04001, EC 4.2.1.33). Catalysed by 3-isopropylmalate/(R)-2-methylmalate dehydratase large subunit: leuC; 3-isopropylmalate/(R)-2-methylmalate dehydratase small subunit: leuD.
(3) (2R,3S)-3-Isopropylmalate <=> 4-Methyl-2-oxopentanoate. (2R,3S)-3-Isopropylmalate + NAD+ <=> (2S)-2-Isopropyl-3-oxosuccinate + NADH + H+ (R04426, EC 1.1.1.85). Catalysed by 3-isopropylmalate dehydrogenase: leuB (CAQUA_06575). Then: 4-Methyl-2-oxopentanoate + CO2 <=> (2S)-2-Isopropyl-3-oxosuccinate (R01652). Non-enzymatic.

## dTDP-L-Rha biosynthesis, Glc-1P => dTDP-L-Rha (module M00793, complete in this genome)
(1) D-Glucose 1-phosphate <=> dTDP-glucose. dTTP + D-Glucose 1-phosphate <=> Diphosphate + dTDP-glucose (R02328, EC 2.7.7.24). Catalysed by glucose-1-phosphate thymidylyltransferase: rmlA1 (CAQUA_01125).
(2) dTDP-glucose <=> dTDP-4-oxo-6-deoxy-D-glucose. dTDP-glucose <=> dTDP-4-oxo-6-deoxy-D-glucose + H2O (R06513, EC 4.2.1.46). Catalysed by dTDP-glucose 4,6-dehydratase: rmlB (CAQUA_01145).
(3) dTDP-4-oxo-6-deoxy-D-glucose <=> dTDP-4-dehydro-beta-L-rhamnose (R06514, EC 5.1.3.13). Catalysed by dTDP-4-dehydrorhamnose 3,5-epimerase/reductase: rfbC (CAQUA_01135).
(4) dTDP-4-dehydro-beta-L-rhamnose <=> dTDP-L-rhamnose. dTDP-L-rhamnose + NADP+ <=> dTDP-4-dehydro-beta-L-rhamnose + NADPH + H+ (R02777, EC 1.1.1.133). Catalysed by dTDP-4-dehydrorhamnose 3,5-epimerase/reductase: rfbC.

## Lipoic acid biosynthesis, plants and bacteria, octanoyl-ACP => dihydrolipoyl-E2/H (module M00881, complete in this genome)
(1) Octanoyl-[acp] <=> [Lipoyl-carrier protein E2]-N6-octanoyl-L-lysine. Octanoyl-[acp] + Lipoyl-carrier protein E2 <=> [Lipoyl-carrier protein E2]-N6-octanoyl-L-lysine + Acyl-carrier protein (R12427, EC 2.3.1.181). Catalysed by lipoyl(octanoyl) transferase: lipB (CAQUA_03715).
(2) [Lipoyl-carrier protein E2]-N6-octanoyl-L-lysine <=> Enzyme N6-(dihydrolipoyl)lysine. [Lipoyl-carrier protein E2]-N6-octanoyl-L-lysine + [Fe-S] cluster scaffold protein carrying a [4Fe-4S]2+ cluster + 2 S-Adenosyl-L-methionine + 2 Reduced [2Fe-2S] ferredoxin + 8 H+ <=> Enzyme N6-(dihydrolipoyl)lysine + [Fe-S] cluster scaffold protein + 2 Hydrogen sulfide + 4 Fe2+ + 2 L-Methionine + 2 5'-Deoxyadenosine + 2 Oxidized [2Fe-2S] ferredoxin (R12423, EC 2.8.1.8). Catalysed by lipoyl synthase: lipA (CAQUA_03710).
(3) From the substrate of step 1: Octanoyl-[acp] <=> [Glycine cleavage system H]-N6-octanoyl-L-lysine. Octanoyl-[acp] + Glycine cleavage system H <=> [Glycine cleavage system H]-N6-octanoyl-L-lysine + Acyl-carrier protein (R12428, EC 2.3.1.181). Catalysed by lipoyl(octanoyl) transferase: lipB.
(4) [Glycine cleavage system H]-N6-octanoyl-L-lysine <=> Dihydrolipoylprotein. [Glycine cleavage system H]-N6-octanoyl-L-lysine + [Fe-S] cluster scaffold protein carrying a [4Fe-4S]2+ cluster + 2 S-Adenosyl-L-methionine + 2 Reduced [2Fe-2S] ferredoxin + 8 H+ <=> Dihydrolipoylprotein + [Fe-S] cluster scaffold protein + 2 Hydrogen sulfide + 4 Fe2+ + 2 L-Methionine + 2 5'-Deoxyadenosine + 2 Oxidized [2Fe-2S] ferredoxin (R12424, EC 2.8.1.8). Catalysed by lipoyl synthase: lipA.

## Thiamine salvage pathway, HMP/HET => TMP (module M00899, complete in this genome)
(1) 5-(2-Hydroxyethyl)-4-methylthiazole <=> 4-Methyl-5-(2-phosphooxyethyl)thiazole. ATP + 5-(2-Hydroxyethyl)-4-methylthiazole <=> ADP + 4-Methyl-5-(2-phosphooxyethyl)thiazole (R04448, EC 2.7.1.50). Catalysed by hydroxyethylthiazole kinase: thiM (CAQUA_00205).
(2) New starting compound: 4-Amino-5-hydroxymethyl-2-methylpyrimidine <=> 4-Amino-2-methyl-5-(phosphooxymethyl)pyrimidine. ATP + 4-Amino-5-hydroxymethyl-2-methylpyrimidine <=> ADP + 4-Amino-2-methyl-5-(phosphooxymethyl)pyrimidine (R03471, EC 2.7.1.49). Catalysed by hydroxymethylpyrimidine kinase / phosphomethylpyrimidine kinase / thiamine-phosphate diphosphorylase: thiD (CAQUA_09875).
(3) 4-Amino-2-methyl-5-(phosphooxymethyl)pyrimidine <=> 4-Amino-5-hydroxymethyl-2-methylpyrimidine diphosphate. ATP + 4-Amino-2-methyl-5-(phosphooxymethyl)pyrimidine <=> ADP + 4-Amino-5-hydroxymethyl-2-methylpyrimidine diphosphate (R04509, EC 2.7.4.7). Catalysed by hydroxymethylpyrimidine kinase / phosphomethylpyrimidine kinase / thiamine-phosphate diphosphorylase: thiD.
(4) 4-Amino-5-hydroxymethyl-2-methylpyrimidine diphosphate + 4-Methyl-5-(2-phosphooxyethyl)thiazole <=> Thiamin monophosphate. 4-Amino-5-hydroxymethyl-2-methylpyrimidine diphosphate + 4-Methyl-5-(2-phosphooxyethyl)thiazole <=> Diphosphate + Thiamin monophosphate (R03223, EC 2.5.1.3). Catalysed by thiamine-phosphate pyrophosphorylase: thiE (CAQUA_00210); hydroxymethylpyrimidine kinase / phosphomethylpyrimidine kinase / thiamine-phosphate diphosphorylase: thiD.

## Serine biosynthesis, glycerate-3P => serine (module M00020, complete in this genome)
(1) 3-Phospho-D-glycerate <=> 3-Phosphonooxypyruvate. 3-Phospho-D-glycerate + NAD+ <=> 3-Phosphonooxypyruvate + NADH + H+ (R01513, EC 1.1.1.95). Catalysed by D-3-phosphoglycerate dehydrogenase / 2-oxoglutarate reductase: serA (CAQUA_06590).
(2) 3-Phosphonooxypyruvate <=> O-Phospho-L-serine. O-Phospho-L-serine + 2-Oxoglutarate <=> 3-Phosphonooxypyruvate + L-Glutamate (R04173, EC 2.6.1.52). Catalysed by phosphoserine aminotransferase: serC (CAQUA_08510).
(3) O-Phospho-L-serine <=> L-Serine. O-Phospho-L-serine + H2O <=> L-Serine + Orthophosphate (R00582, EC 3.1.3.3). Catalysed by phosphoserine phosphatase: serB (CAQUA_02465).

## Proline biosynthesis, glutamate => proline (module M00015, complete in this genome)
(1) L-Glutamate <=> L-Glutamyl 5-phosphate. ATP + L-Glutamate <=> ADP + L-Glutamyl 5-phosphate (R00239, EC 2.7.2.11). Catalysed by glutamate 5-kinase: proB (CAQUA_03055).
(2) L-Glutamyl 5-phosphate <=> L-Glutamate 5-semialdehyde. L-Glutamate 5-semialdehyde + Orthophosphate + NADP+ <=> L-Glutamyl 5-phosphate + NADPH + H+ (R03313, EC 1.2.1.41). Catalysed by glutamate-5-semialdehyde dehydrogenase: proA (CAQUA_03085).
(3) L-Glutamate 5-semialdehyde <=> (S)-1-Pyrroline-5-carboxylate. L-Glutamate 5-semialdehyde <=> (S)-1-Pyrroline-5-carboxylate + H2O (R03314). Non-enzymatic.
(4) (S)-1-Pyrroline-5-carboxylate <=> L-Proline. L-Proline + NADP+ <=> (S)-1-Pyrroline-5-carboxylate + NADPH + H+ (R01251, EC 1.5.1.2). Catalysed by pyrroline-5-carboxylate reductase: proC (CAQUA_01290).

## Arginine biosynthesis, ornithine => arginine (module M00844, complete in this genome)
(1) Carbamoyl phosphate + L-Ornithine <=> L-Citrulline. Carbamoyl phosphate + L-Ornithine <=> Orthophosphate + L-Citrulline (R01398, EC 2.1.3.3). Catalysed by ornithine carbamoyltransferase: argF (CAQUA_06115).
(2) L-Citrulline + L-Aspartate <=> N-(L-Arginino)succinate. ATP + L-Citrulline + L-Aspartate <=> AMP + Diphosphate + N-(L-Arginino)succinate (R01954, EC 6.3.4.5). Catalysed by argininosuccinate synthase: argG (CAQUA_06105).
(3) N-(L-Arginino)succinate <=> L-Arginine + Fumarate. N-(L-Arginino)succinate <=> Fumarate + L-Arginine (R01086, EC 4.3.2.1). Catalysed by argininosuccinate lyase: argH (CAQUA_06100).

## GDP-Man biosynthesis, Fru-6P => GDP-Man (module M01000, complete in this genome)
(1) D-Fructose 6-phosphate <=> D-Mannose 6-phosphate. D-Mannose 6-phosphate <=> D-Fructose 6-phosphate (R00772, EC 5.3.1.8). Catalysed by mannose-6-phosphate isomerase: manA (CAQUA_09155).
(2) D-Mannose 6-phosphate <=> D-Mannose 1-phosphate (R01818, EC 5.4.2.8). Catalysed by phosphomannomutase: algC (CAQUA_09160).
(3) D-Mannose 1-phosphate <=> GDP-mannose. GTP + D-Mannose 1-phosphate <=> Diphosphate + GDP-mannose (R00885, EC 2.7.7.13). Catalysed by mannose-1-phosphate guanylyltransferase: hddC (CAQUA_09180).

## Cysteine biosynthesis, serine => cysteine (module M00021, complete in this genome)
(1) L-Serine <=> O-Acetyl-L-serine. L-Serine + Acetyl-CoA <=> O-Acetyl-L-serine + CoA (R00586, EC 2.3.1.30). Catalysed by serine O-acetyltransferase: cysE (CAQUA_02335).
(2) O-Acetyl-L-serine + Hydrogen sulfide <=> L-Cysteine. O-Acetyl-L-serine + Hydrogen sulfide <=> L-Cysteine + Acetate (R00897, EC 2.5.1.47). Catalysed by cysteine synthase: cysK1 (CAQUA_02340).

## Phosphate acetyltransferase-acetate kinase pathway, acetyl-CoA => acetate (module M00579, complete in this genome)
(1) Acetyl-CoA <=> Acetyl phosphate. Acetyl-CoA + Orthophosphate <=> CoA + Acetyl phosphate (R00230, EC 2.3.1.8). Catalysed by phosphate acetyltransferase: pta (CAQUA_01635).
(2) Acetyl phosphate <=> Acetate. ATP + Acetate <=> ADP + Acetyl phosphate (R00315, EC 2.7.2.1). Catalysed by acetate kinase: ackA (CAQUA_01640).

## beta-Oxidation (module M00087, partly present)
(1) Palmitoyl-CoA <=> trans-Hexadec-2-enoyl-CoA. Palmitoyl-CoA + FAD <=> trans-Hexadec-2-enoyl-CoA + FADH2 (R01279, EC 1.3.3.6). Catalysed by acyl-CoA oxidase: CAQUA_03695.
(2) trans-Hexadec-2-enoyl-CoA <=> (S)-3-Hydroxyhexadecanoyl-CoA. Reaction R04738. No gene is listed for this step.
(3) (S)-3-Hydroxyhexadecanoyl-CoA <=> 3-Oxopalmitoyl-CoA. (S)-3-Hydroxyhexadecanoyl-CoA + NAD+ <=> 3-Oxopalmitoyl-CoA + NADH + H+ (R04737, EC 1.1.1.35). Catalysed by 3-hydroxyacyl-CoA dehydrogenase: fadN (CAQUA_02845).
(4) 3-Oxopalmitoyl-CoA <=> Tetradecanoyl-CoA + Acetyl-CoA. Tetradecanoyl-CoA + Acetyl-CoA <=> CoA + 3-Oxopalmitoyl-CoA (R03991, EC 2.3.1.16). Catalysed by acetyl-CoA acyltransferase: fadA (CAQUA_02945).
(5) Tetradecanoyl-CoA <=> trans-Tetradec-2-enoyl-CoA. Tetradecanoyl-CoA + FAD <=> trans-Tetradec-2-enoyl-CoA + FADH2 (R03990, EC 1.3.3.6). Catalysed by acyl-CoA oxidase: CAQUA_03695.
(6) trans-Tetradec-2-enoyl-CoA <=> (S)-3-Hydroxytetradecanoyl-CoA. Reaction R04740. No gene is listed for this step.
(7) (S)-3-Hydroxytetradecanoyl-CoA <=> 3-Oxotetradecanoyl-CoA. (S)-3-Hydroxytetradecanoyl-CoA + NAD+ <=> 3-Oxotetradecanoyl-CoA + NADH (R04739, EC 1.1.1.35). Catalysed by 3-hydroxyacyl-CoA dehydrogenase: fadN.
(8) 3-Oxotetradecanoyl-CoA <=> Lauroyl-CoA + Acetyl-CoA. Lauroyl-CoA + Acetyl-CoA <=> CoA + 3-Oxotetradecanoyl-CoA (R03858, EC 2.3.1.16). Catalysed by acetyl-CoA acyltransferase: fadA.
(9) Lauroyl-CoA <=> 2-trans-Dodecenoyl-CoA. Lauroyl-CoA + FAD <=> 2-trans-Dodecenoyl-CoA + FADH2 (R03857, EC 1.3.3.6). Catalysed by acyl-CoA oxidase: CAQUA_03695.
(10) 2-trans-Dodecenoyl-CoA <=> (S)-3-Hydroxydodecanoyl-CoA. Reaction R04170. No gene is listed for this step.
(11) (S)-3-Hydroxydodecanoyl-CoA <=> 3-Oxododecanoyl-CoA. (S)-3-Hydroxydodecanoyl-CoA + NAD+ <=> 3-Oxododecanoyl-CoA + NADH + H+ (R04741, EC 1.1.1.35). Catalysed by 3-hydroxyacyl-CoA dehydrogenase: fadN.
(12) 3-Oxododecanoyl-CoA <=> Decanoyl-CoA + Acetyl-CoA. Decanoyl-CoA + Acetyl-CoA <=> CoA + 3-Oxododecanoyl-CoA (R04742, EC 2.3.1.16). Catalysed by acetyl-CoA acyltransferase: fadA.
(13) Decanoyl-CoA <=> trans-Dec-2-enoyl-CoA. Decanoyl-CoA + FAD <=> trans-Dec-2-enoyl-CoA + FADH2 (R04754, EC 1.3.3.6). Catalysed by acyl-CoA oxidase: CAQUA_03695.
(14) trans-Dec-2-enoyl-CoA <=> (S)-Hydroxydecanoyl-CoA. Reaction R04744. No gene is listed for this step.
(15) (S)-Hydroxydecanoyl-CoA <=> 3-Oxodecanoyl-CoA. (S)-Hydroxydecanoyl-CoA + NAD+ <=> 3-Oxodecanoyl-CoA + NADH + H+ (R04743, EC 1.1.1.35). Catalysed by 3-hydroxyacyl-CoA dehydrogenase: fadN.
